AGORA2 Aeromonas veronii AER397: Vitamin A metabolism
Organism: Aeromonas veronii AER397
4 reactions and 12 genes.

reaction | equation | compartment | EC | gene rule | PMID
RDH1: Retinol Dehydrogenase (All-Trans) | NAD+ + All-trans-Retinol <=> H+ + NADH + All-trans-Retinal | cytosol | 1.1.1.1, 1.1.1.105 | WP_005352785.1 or WP_005350423.1 or WP_005353207.1 or HMPREF1169_RS11690 or WP_005350286.1 or WP_005353194.1 or HMPREF1169_RS04955 or HMPREF1169_RS11530 | -
RETI1: Retinol Isomerase (11-Cis) | All-trans-Retinol <=> 11-cis-retinol | cytosol | 5.2.1.7 | WP_005336839.1 or WP_005349542.1 | -
HMR_6671: Long-Chain-Alcohol O-Fatty-Acyltransferase | Palmitoyl-CoA (n-C16:0CoA) + 11-cis-retinol <=> 11-Cis-Retinyl-Palmitate + CoA | cytosol | 2.3.1.75, 2.3.1.76, 2.3.1.135 | HMPREF1169_RS01950 or pta | -
RTNLAT: Acyl-CoA:retinol O-acyltransferase | Acyl coenzyme A + All-trans-Retinol <=> Retinyl Ester + CoA + H+ | cytosol | - | pta or HMPREF1169_RS01950 | -

Genes: HMPREF1169_RS01950, pta, WP_005352785.1, WP_005350423.1, WP_005353207.1, HMPREF1169_RS11690, WP_005350286.1, WP_005353194.1, HMPREF1169_RS04955, HMPREF1169_RS11530, WP_005336839.1, WP_005349542.1